One subsystem of Lactobacillus paracasei subsp. paracasei Lpp221 (Tjmoutinho/Lactobacillus), a genome-scale metabolic model of Lacticaseibacillus paracasei subsp. paracasei Lpp221: 8 reactions and 6 genes.
The model file names no subsystems; reactions are grouped by the subsystem or pathway that their identifiers have in BiGG, VMH, KEGG or MetaCyc, so a group may be only a fragment of its pathway.

1. Acetyl-L,L-diaminopimelate aminotransferase, EC 2.6.1.-
   2-Oxoglutarate + N-acetyl-LL-2,6-diaminopimelate ⇌ L-Glutamate + L-2-Acetamido-6-oxopimelate  (cytosol)
   Genes: 1256209_._3_._peg_._2809 or 1256209_._3_._peg_._500

2. Acetyl-CoA:L-2,3,4,5-tetrahydrodipicolinate N2-acetyltransferase, EC 2.3.1.89
   H2O + Acetyl-CoA + tetrahydrodipicolinate ⇌ CoA + L-2-Acetamido-6-oxopimelate  (cytosol)
   Genes: 1256209_._3_._peg_._2280

3. N6-Acetyl-LL-2,6-diaminoheptanedioate amidohydrolase, EC 3.5.1.47
   H2O + N-acetyl-LL-2,6-diaminopimelate ⇌ Acetate + LL-2,6-Diaminopimelate  (cytosol)
   Genes: 1256209_._3_._peg_._2281

4. LL-2,6-Diaminoheptanedioate 2-epimerase, EC 5.1.1.7
   LL-2,6-Diaminopimelate ⇌ meso-2,6-Diaminopimelate  (cytosol)
   Genes: 1256209_._3_._peg_._2277

5. meso-2,6-diaminoheptanedioate carboxy-lyase (L-lysine-forming), EC 4.1.1.20
   H+ + meso-2,6-Diaminopimelate ⇌ CO2 + L-Lysine  (cytosol)
   Genes: 1256209_._3_._peg_._2279

6. UDP-N-acetylmuramoyl-L-alanyl-D-glutamate:(L)-meso-2,6-diaminoheptanedioate gamma-ligase (ADP-forming), EC 6.3.2.13
   ATP + meso-2,6-Diaminopimelate + UDP-N-acetylmuramoyl-L-alanyl-D-glutamate → ADP + Phosphate + H+ + UDP-N-acetylmuramoyl-L-alanyl-D-gamma-glutamyl-meso-2-6-diaminopimelate  (cytosol)

7. UDP-N-acetylmuramoyl-L-alanyl-D-glutamyl-meso-2,6-diaminoheptanedioate:D-alanyl-D-alanine ligase(ADP-forming), EC 6.3.2.10, 6.3.2.15
   ATP + Ala-Ala + UDP-N-acetylmuramoyl-L-alanyl-D-gamma-glutamyl-meso-2-6-diaminopimelate → ADP + Phosphate + H+ + UDP-N-acetylmuramoyl-L-alanyl-D-glutamyl-6-carboxy-L-lysyl-D-alanyl- D-alanine  (cytosol)

8. rxn03012, EC 3.5.99.-
   L-2-Amino-6-oxopimelate → H2O + H+ + tetrahydrodipicolinate  (cytosol)

Genes: 1256209_._3_._peg_._2809, 1256209_._3_._peg_._500, 1256209_._3_._peg_._2280, 1256209_._3_._peg_._2277, 1256209_._3_._peg_._2281, 1256209_._3_._peg_._2279

Subsystem: Lysine biosynthesis